# Cardiolipin Biosynthesis CL(a-13:0/18:0/i-18:0/22:0) (SMP0239672)

Organism: Homo sapiens
Category: Metabolite Pathway / Metabolic

## Description
Cardiolipin (CL) is an important component of the inner mitochondrial membrane where it constitutes about 20% of the total lipid composition. It is essential for the optimal function of numerous enzymes that are involved in mitochondrial energy metabolism (Wikipedia). Cardiolipin biosynthesis occurs mainly in the mitochondria, but there also exists an alternative synthesis route for CDP-diacylglycerol that takes place in the endoplasmic reticulum. This second route may supplement this pathway. All membrane-localized enzymes are coloured dark green in the image. First, dihydroxyacetone phosphate (or glycerone phosphate) from glycolysis is used by the cytosolic enzyme glycerol-3-phosphate dehydrogenase [NAD(+)] to synthesize sn-glycerol 3-phosphate. Second, the mitochondrial outer membrane enzyme glycerol-3-phosphate acyltransferase esterifies an acyl-group to the sn-1 position of sn-glycerol 3-phosphate to form 1-acyl-sn-glycerol 3-phosphate (lysophosphatidic acid or LPA). Third, the enzyme 1-acyl-sn-glycerol-3-phosphate acyltransferase converts LPA into phosphatidic acid (PA or 1,2-diacyl-sn-glycerol 3-phosphate) by esterifying an acyl-group to the sn-2 position of the glycerol backbone. PA is then transferred to the inner mitochondrial membrane to continue cardiolipin synthesis. Fourth, magnesium-dependent phosphatidate cytidylyltransferase catalyzes the conversion of PA into CDP-diacylglycerol. Fifth, CDP-diacylglycerol--glycerol-3-phosphate 3-phosphatidyltransferase synthesizes phosphatidylglycerophosphate (PGP). Sixth, phosphatidylglycerophosphatase and protein-tyrosine phosphatase dephosphorylates PGP to form phosphatidylglycerol (PG). Last, cardiolipin synthase catalyzes the synthesis of cardiolipin by transferring a phosphatidyl group from a second CDP-diacylglycerol to PG. It requires a divalent metal cation cofactor.

## Reactions among these elements
1. Dihydroxyacetone phosphate + NADH => Glycerol 3-phosphate + NAD; enzyme: Glycerol-3-phosphate dehydrogenase [NAD(+)], cytoplasmic (GPD1)
2. Anteisotridecanoyl-CoA + Glycerol 3-phosphate => Coenzyme A + LysoPA(a-13:0/0:0); enzyme: Glycerol-3-phosphate acyltransferase (GPAM)

## Proteins
Glycerol-3-phosphate dehydrogenase [NAD(+)], cytoplasmic (GPD1, P21695); 1-Acyl-sn-glycerol-3-phosphate acyltransferase epsilon (AGPAT5, Q9NUQ2); Phosphatidate cytidylyltransferase 2 (CDS2, O95674); CDP-diacylglycerol--glycerol-3-phosphate 3-phosphatidyltransferase, mitochondrial (PGS1, Q32NB8); Phosphatidylglycerophosphatase and protein-tyrosine phosphatase 1 (PTPMT1, Q8WUK0); Cardiolipin synthase (CRLS1, Q9UJA2); Glycerol-3-phosphate acyltransferase

## Genes in the diagram
GPAM

## Metabolites
Anteisotridecanoyl-CoA; Coenzyme A; Cytidine monophosphate; Cytidine triphosphate; Dihydroxyacetone phosphate; Glycerol 3-phosphate; Hydrogen Ion; LysoPA(a-13:0/0:0); NAD; NADH; PG(16:0/16:0); Phosphate; Pyrophosphate; Stearoyl-CoA; Water

## References
PMID 16678169, PMID 21173190, PMID 22409430, PMID 16460752, PMID 24549054, PMID 7772607, PMID 14702039, PMID 17974005